SRR9220446.asm1 (Gibbons-Lab/2021_microbiome_course_data): genome-scale metabolic model of an organism or community that the file does not name
File SRR9220446.asm1.xml.gz in the GitHub repository Gibbons-Lab/2021_microbiome_course_data.
Description: This model was built with CarveMe version 1.5.1

The model has 3897 reactions, 2155 metabolites and 1571 genes. Metabolites by compartment: cytosol 1246, periplasm 465, extracellular space 444.
The model file names no subsystems; reactions are grouped by the subsystem or pathway that their identifiers have in BiGG, VMH, KEGG or MetaCyc, so a group may be only a fragment of its pathway.

Subsystems (reactions, genes):
- Exchange and demand reactions: 439, 0
- Transport, Inner Membrane: 399, 326
- Transport, Outer Membrane Porin: 282, 11
- Transport: 219, 246
- Alternate Carbon Metabolism: 207, 245
- Glycerophospholipid metabolism: 161, 29
- Cofactor and Prosthetic Group Biosynthesis: 160, 183
- Nucleotide Salvage Pathway: 150, 124
- Fatty Acid Metabolism: 141, 14
- Inorganic Ion Transport and Metabolism: 105, 117
- Transport, Outer Membrane: 85, 27
- PHAs Metabolism: 73, 3
- Transport, extracellular: 63, 74
- Oxidative Phosphorylation: 60, 118
- Arginine and proline metabolism: 57, 54
- Membrane Lipid Metabolism: 57, 21
- Cell Envelope Biosynthesis: 53, 41
- Nucleotide Metabolism: 47, 19
- Reactions with no subsystem: 46, 48
- Amino Acid Metabolism: 44, 20
- Murein Recycling: 38, 46
- Methionine Metabolism: 33, 26
- Glycolysis / Gluconeogenesis: 32, 61
- Purine and Pyrimidine Biosynthesis: 31, 35
- Nitrogen metabolism: 26, 34
- Tyrosine, Tryptophan, and Phenylalanine Metabolism: 24, 36
- Transport, ABC system: 22, 23
- Cofactor and Prosthetic Group Metabolism: 22, 28
- Valine, leucine, and isoleucine metabolism: 21, 29
- Cysteine Metabolism: 20, 38
- Pyruvate metabolism: 20, 42
- Alternate Carbon and Nitrogen source, Amines and Polyamines Metabolism: 20, 13
- Citric Acid Cycle: 19, 41
- Transport, solvent extrusion: 18, 11
- Threonine and Lysine Metabolism: 18, 31
- Glycine and Serine Metabolism: 17, 29
- Folate Metabolism: 17, 22
- Carbohydrates and related molecules: 17, 13
- Amino acids and related molecules: 16, 16
- Pentose phosphate pathway: 15, 26
- Murein Biosynthesis: 15, 19
- Alternate Carbon and Nitrogen source, Dipeptide Metabolism: 14, 2
- Butanoate metabolism: 14, 21
- Starch and sucrose metabolism: 13, 13
- ATP-driven transport: 13, 17
- Histidine metabolism: 13, 14
- 4 hydroxyphenylacetate catabolism: 11, 9
- Energy Production and Conversion: 11, 9
- Valine, leucine and isoleucine degradation: 11, 16
- Purine metabolism: 11, 10
- Lysine metabolism: 11, 11
- Xenobiotic tolerance: 11, 6
- Aromatic Compounds Degradation, Toluene Pathway: 10, 1
- Carbohydrate Metabolism: 10, 8
- Alanine and Aspartate Metabolism: 10, 20
- Alternate Carbon and Nitrogen source, D Amino acids Metabolism: 9, 2
- Glutamate metabolism: 9, 21
- Fructose and mannose metabolism: 8, 14
- Methylglyoxal Metabolism: 8, 17
- Lipid Metabolism: 8, 7
- Phenylalanine, tyrosine and tryptophan biosynthesis: 8, 8
- Glycine, serine and threonine metabolism: 8, 16
- Aromatic Compound degradation: 8, 7
- Pyrimidine metabolism: 8, 7
- Phosphate and sulfur: 8, 3
- Anaplerotic Reactions: 8, 11
- Metabolite Repair: 8, 2
- Central Metabolism: 7, 12
- Lysine biosynthesis: 7, 5
- Lipids: 7, 11
- Fatty Acid Degradation: 7, 10
- Vitamins and Cofactor Biosynthesis: 7, 6
- Nucleotides: 7, 7
- Secondary transporters: 7, 10
- Energy Metabolism: 7, 15
- Fatty acid activation: 7, 7
- Iron uptake and metabolism: 7, 9
- Glyoxylate Metabolism: 6, 11
- Heavy Metal Tolerance: 6, 3
- Terpenoid backbone biosynthesis: 6, 4
- Polyprenyl Metabolism: 6, 4
- Nucleotides and nucleic acids: 5, 5
- Propanoate metabolism: 5, 4
- Redox Metabolism: 5, 9
- Sulfur metabolism: 5, 5
- Alternate Carbon and Nitrogen source, Nucleotide Metabolism: 5, 2
- PEP-dependent transporter: 5, 12
- Membrane bioenergetics: 5, 16
- Glyoxylate and dicarboxylate metabolism: 5, 11
- Folate biosynthesis: 5, 5
- Pyrimidine catabolism: 5, 3
- NAD Metabolism: 5, 6
- Glycolysis: 4, 3
- Aromatic Acid Breakdown: 4, 8
- Selenoamino acid metabolism: 4, 6
- TCA cycle: 4, 8
- Galactose metabolism: 4, 3
- Fatty acid synthesis: 4, 7
- Xylan Metabolism: 4, 1
- penicillin breakdown: 3, 4
- Riboflavin metabolism: 3, 7
- Phosphonate and phosphinate metabolism: 3, 1
- Purine metabolism (De novo): 3, 4
- Glycerolipid metabolism: 3, 10
- Vitamin B12 and protoheme metabolism: 3, 2
- Nicotinate and nicotinamide metabolism: 3, 2
- Cell Envelope Biosynthesis, Cellulose Metabolism: 3, 5
- Lysine degradation: 3, 4
- One carbon pool by folate: 3, 5
- Oxidoreduction of electron transfer metabolites: 3, 5
- Alternate Carbon source: 3, 5
- Glutathione metabolism: 3, 4
- Respiratory chain: 3, 11
- Inorganic polyphosphates metabolism: 3, 2
- Channel-type facilitator: 3, 9
- Cell Wall/Membrane/Envelope Metabolism: 3, 3
- Alternate Carbon: 2, 2
- Pantothenate and CoA biosynthesis: 2, 2
- Ubiquinone and other terpenoid-quinone biosynthesis: 2, 2
- Thiamine metabolism: 2, 2
- Coenzymes and prosthetic groups: 2, 2
- Stickland Reaction: 2, 2
- beta-Alanine metabolism: 2, 2
- Alternate Carbon and Nitrogen source, Ectoine Metabolism: 2, 2
- ROS Detoxification: 2, 5
- Glycerolipid Synthesis: 2, 2
- Other Amino Acid Metabolism: 2, 3
- Sulfite metabolism: 2, 4
- Putative Transporters: 2, 2
- Glucan Metabolism: 2, 1
- Tyrosine metabolism: 2, 2
- Transport of unknown mechanism: 2, 1
- Mannitol Metabolism: 2, 1
- Nitrite metabolism: 2, 2
- Biomass and maintenance functions: 2, 2
- Tryptophan metabolism: 2, 5
- Gluconeogenesis: 2, 4
- Phenylalanine metabolism: 2, 1
- Vitamin B6 metabolism: 2, 3
- Aminosugar metabolism: 2, 3
- Alanine, aspartate and glutamate metabolism: 1, 2
- Aromatic Compounds Degradation, B Ketoadipate pathway: 1, 2
- Benzoate degradation: 1, 2
- Urea cycle and metabolism of amino groups: 1, 1
- PHB byosynthesis: 1, 1
- Aminosugars metabolism: 1, 1
- Amino acid metabolism: Valine, Leucine and Isoleucine biosynthesis: 1, 3
- Alternate Carbon, Butanediol Metabolism: 1, 2
- Vitamins & Cofactor Biosynthesis: 1, 0
- IMP Biosynthesis: 1, 2
- Ubiquinone Biosynthesis: 1, 1
- Cofactor and Prosthetic Group Biosynthesis, Pantothenate and CoA Biosynthesis: 1, 1
- Urea cycle/amino group metabolism: 1, 1
- ARG transport: 1, 1
- Carbon metabolism: 1, 2
- UTP/CTP de novo Synthesis: 1, 1
- Alternate Carbon, Ascorbate and Aldarate Metabolism: 1, 1
- Methionine Salvage: 1, 0
- Methane metabolism: 1, 10
- Photosynthesis: 1, 2
- Cholesterol metabolism: 1, 3
- Calvin cycle/Pentose phosphate pathway: 1, 1
- Hydrogen production: 1, 2
- Phenylacetyl-CoA pathway: 1, 1
- Teichoic acid biosynthesis: 1, 1
- Citrate cycle (TCA cycle): 1, 1
- Fatty acid elongation: 1, 7
- Laminarine Metabolism: 1, 1
- Cofactor and Prosthetic Group Biosynthesis, Terpenoid backbone biosynthesis: 1, 1
- Cysteine and methionine metabolism: 1, 1
- Inositol phosphate metabolism: 1, 1
- 1 2 Propanediol Catabolism: 1, 2
- Inositol Metabolism: 1, 1
- Cofactor biosynthesis: Folate biosynthesis: 1, 1
- Other: 1, 0
- NO3 transport: 1, 1
- D-Arginine and D-ornithine metabolism: 1, 1
- Porphyrin and chlorophyll metabolism: 1, 1
- Aromatic Compounds Degradation, Phenylacetyl CoA Catabolom: 1, 0
- Pyruvate metabolism/TCA Reactions: 1, 1
- Glyoxylate Biosynthesis: 1, 0
- Aromatic Compounds Degradation, Homogentisate pathway: 1, 0
- Phosphonate and phosphate metabolism: 1, 2
- CoA Biosynthesis: 1, 1
- Amino acid metabolism: Proline and Arginine metabolism: 1, 0
- Translation: 1, 2
- Raffinose Metabolism: 1, 1
- superoxide radicals degradation: 1, 1
- FUM transport: 1, 1
- Sulfur Cysteine and methionine metabolism: 1, 1
- UREA CYCLE: 1, 1

Biomass reaction Biomass reaction: 0.000223 10-Formyltetrahydrofolate + 0.513689 L-Alanine + 0.000223 S-Adenosyl-L-methionine + 0.295792 L-Arginine + 0.241055 L-Asparagine + 0.241055 L-Aspartate + 54.1248 ATP + 0.005205 Calcium + 0.005205 Chloride + 0.000576 Coenzyme A + 0.0001 Co2+ + 0.133508 CTP + 0.000709 Copper + 0.09158 L-Cysteine + 0.026166 DATP + 0.027017 DCTP + 0.027017 DGTP + 0.026166 DTTP + 0.000223 Flavin adenine dinucleotide oxidized + 0.006715 Fe2+ + 0.007808 Iron (Fe3+) + 0.26316 L-Glutamine + 0.26316 L-Glutamate + 0.612638 Glycine + 0.215096 GTP + 48.6015 H2O + 0.094738 L-Histidine + 0.290529 L-Isoleucine + 0.195193 Potassium + 0.450531 L-Leucine + 0.343161 L-Lysine + 0.153686 L-Methionine + 0.008675 Magnesium + 0.000223 5,10-Methylenetetrahydrofolate + 0.000691 Manganese + 0.0001 Menaquinol 8 + 0.001831 Nicotinamide adenine dinucleotide + 0.000447 Nicotinamide adenine dinucleotide phosphate + 0.185265 L-Phenylalanine + 0.221055 L-Proline + 0.000223 Pyridoxal 5'-phosphate + 0.000223 Riboflavin C17H20N4O6 + 0.215792 L-Serine + 0.004338 Sulfate + 0.000223 5,6,7,8-Tetrahydrofolate + 0.000223 Thiamine diphosphate + 0.253687 L-Threonine + 0.056843 L-Tryptophan + 0.137896 L-Tyrosine + 0.1 Undecaprenyl-diphospho-N-acetylmuramoyl-(N-acetylglucosamine)-L-ala-D-glu-meso-2,6-diaminopimeloyl-D-ala-D-ala + 0.144104 UTP + 0.423162 L-Valine + 0.000341 Zinc => 53.95 ADP + 53.95 H+ + 53.9457 Phosphate + 0.773903 Diphosphate